One subsystem of EMBL GEMs Helicobacter canis NCTC 12740, a genome-scale metabolic model of Helicobacter canis NCTC 12740: 3 reactions and 1 gene.
The model file names no subsystems; reactions are grouped by the subsystem or pathway that their identifiers have in BiGG, VMH, KEGG or MetaCyc, so a group may be only a fragment of its pathway.

1. Adenylate kinase (d form)
   DAMP + DATP ⇌ 2 DADP  (cytosol)

2. Adenylate kinase
   CMP + CTP ⇌ 2 CDP  (cytosol)

3. Sulfate adenylyltransferase, EC 2.7.7.4
   ATP + H+ + Sulfate → Adenosine 5'-phosphosulfate + Diphosphate  (cytosol)
   Genes: WP_023929968.1

Subsystem: Nucleotides